A KEGG organism pathway
Organism: Paenarthrobacter sp. YJN-D (Prokaryotes > Bacteria > Actinomycetota > Paenarthrobacter)
Derived from the reference map by orthology, which does not show that the pathway is active here.
Only part of this genome's gene assignments is listed here.

Reactions:
- Urea => CO2. Urea + H2O <=> CO2 + 2 Ammonia (R00131, EC 3.5.1.5). Catalysed by urease subunit alpha: ureC (HMI60_05190); urease subunit beta: HMI60_05185; urease subunit gamma: HMI60_05180.
- Urea => HCO3-. Urea + 2 H2O <=> HCO3- + 2 Ammonia (R13420, EC 3.5.1.5). Catalysed by urease subunit alpha: ureC; urease subunit beta: HMI60_05185; urease subunit gamma: HMI60_05180.

Name of this pathway: Atrazine degradation - Paenarthrobacter sp. YJN-D
KEGG pathway payn00791
Class: Metabolism > Xenobiotics biodegradation and metabolism
